Pathway: Alanine, aspartate and glutamate metabolism - Shewanella sp. MR-4
KEGG pathway she00250
Organism: Shewanella sp. MR-4 (Prokaryotes > Bacteria > other Gammaproteobacteria > Shewanella)
Genes are placed on KEGG's reference pathway by orthology. The organism may not use every step.
Class: Metabolism > Amino acid metabolism

[GABA (gamma-Aminobutyrate) shunt (module M00027, partly present)]
(1) L-Glutamate => 4-Aminobutanoate. Reaction R00261. No gene is listed for this step.
(2) 4-Aminobutanoate <=> Succinate semialdehyde. 4-Aminobutanoate + 2-Oxoglutarate <=> Succinate semialdehyde + L-Glutamate (R01648, EC 2.6.1.19). Catalysed by 4-aminobutyrate aminotransferase / (S)-3-amino-2-methylpropionate transaminase / 5-aminovalerate transaminase: Shewmr4_2912.
(3) Succinate semialdehyde => Succinate. Succinate semialdehyde + NAD+ + H2O <=> Succinate + NADH + H+ (R00713, EC 1.2.1.16). Catalysed by succinate-semialdehyde dehydrogenase / glutarate-semialdehyde dehydrogenase: Shewmr4_2913. Alternatively: Succinate semialdehyde + NADP+ + H2O <=> Succinate + NADPH + H+ (R00714, EC 1.2.1.16, 1.2.1.79). Catalysed by succinate-semialdehyde dehydrogenase / glutarate-semialdehyde dehydrogenase: Shewmr4_2913.

[Further reactions]
L-Glutamate <=> Ammonia + 2-Oxoglutarate. L-Glutamate + NAD+ + H2O <=> 2-Oxoglutarate + Ammonia + NADH + H+ (R00243, EC 1.4.1.2). Catalysed by glutamate dehydrogenase: Shewmr4_1680.
L-Glutamate <=> Ammonia + 2-Oxoglutarate. L-Glutamate + NADP+ + H2O <=> 2-Oxoglutarate + Ammonia + NADPH + H+ (R00248, EC 1.4.1.13). Catalysed by glutamate synthase (NADPH) large chain: Shewmr4_2872; glutamate synthase (NADPH) small chain: Shewmr4_2873.
L-Glutamine + 2-Oxoglutarate => L-Glutamate. 2 L-Glutamate + NADP+ <=> L-Glutamine + 2-Oxoglutarate + NADPH + H+ (R00114, EC 1.4.1.13). Catalysed by glutamate synthase (NADPH) large chain: Shewmr4_2872; glutamate synthase (NADPH) small chain: Shewmr4_2873.
L-Glutamate => L-Glutamine. ATP + L-Glutamate + Ammonia <=> ADP + Orthophosphate + L-Glutamine (R00253, EC 6.3.1.2). Catalysed by glutamine synthetase: Shewmr4_0305, Shewmr4_2919.
L-Glutamine => Ammonia + L-Glutamate. L-Glutamine + H2O <=> L-Glutamate + Ammonia (R00256, EC 3.5.1.2, 6.3.5.5). Catalysed by glutaminase: Shewmr4_1183; carbamoyl-phosphate synthase large subunit: Shewmr4_0966; carbamoyl-phosphate synthase small subunit: Shewmr4_0965.
L-Glutamine => Carbamoyl phosphate. 2 ATP + L-Glutamine + HCO3- + H2O <=> 2 ADP + Orthophosphate + L-Glutamate + Carbamoyl phosphate (R00575, EC 6.3.5.5). Catalysed by carbamoyl-phosphate synthase large subunit: Shewmr4_0966; carbamoyl-phosphate synthase small subunit: Shewmr4_0965.
L-Glutamine => D-Glucosamine 6-phosphate. L-Glutamine + D-Fructose 6-phosphate <=> L-Glutamate + D-Glucosamine 6-phosphate (R00768, EC 2.6.1.16). Catalysed by glutamine---fructose-6-phosphate transaminase (isomerizing): Shewmr4_3920, Shewmr4_2934.
L-Glutamine => 5-Phosphoribosylamine. 5-Phosphoribosylamine + Diphosphate + L-Glutamate <=> L-Glutamine + 5-Phospho-alpha-D-ribose 1-diphosphate + H2O (R01072, EC 2.4.2.14). Catalysed by amidophosphoribosyltransferase: Shewmr4_1430.
(S)-1-Pyrroline-5-carboxylate <=> L-Glutamate. (S)-1-Pyrroline-5-carboxylate + NAD+ + 2 H2O <=> L-Glutamate + NADH + H+ (R00707, EC 1.2.1.88). Catalysed by RHH-type transcriptional regulator, proline utilization regulon repressor / proline dehydrogenase / delta 1-pyrroline-5-carboxylate dehydrogenase: Shewmr4_3122.
(S)-1-Pyrroline-5-carboxylate <=> L-Glutamate. (S)-1-Pyrroline-5-carboxylate + NADP+ + 2 H2O <=> L-Glutamate + NADPH + H+ (R00708, EC 1.2.1.88). Catalysed by RHH-type transcriptional regulator, proline utilization regulon repressor / proline dehydrogenase / delta 1-pyrroline-5-carboxylate dehydrogenase: Shewmr4_3122.
L-Alanine <=> Pyruvate. L-Alanine + 2-Oxoglutarate <=> Pyruvate + L-Glutamate (R00258, EC 2.6.1.2). Catalysed by alanine-synthesizing transaminase: Shewmr4_2040.
Pyruvate => L-Alanine. L-Alanine + NAD+ + H2O <=> Pyruvate + Ammonia + NADH + H+ (R00396, EC 1.4.1.1). Catalysed by alanine dehydrogenase: Shewmr4_1961.
L-Alanine => Pyruvate. L-Alanine + Glyoxylate <=> Pyruvate + Glycine (R00369, EC 2.6.1.44). Catalysed by alanine-glyoxylate transaminase / serine-glyoxylate transaminase / serine-pyruvate transaminase: Shewmr4_0366.
L-Aspartate <=> Oxaloacetate. L-Aspartate + 2-Oxoglutarate <=> Oxaloacetate + L-Glutamate (R00355, EC 2.6.1.1). Catalysed by aspartate aminotransferase: Shewmr4_1921.
L-Aspartate => Oxaloacetate. L-Aspartate + H2O + Oxygen <=> Oxaloacetate + Ammonia + Hydrogen peroxide (R00357, EC 1.4.3.16). Catalysed by L-aspartate oxidase: Shewmr4_2855.
L-Asparagine => L-Aspartate. L-Asparagine + H2O <=> L-Aspartate + Ammonia (R00485, EC 3.5.1.1). Catalysed by L-asparaginase: Shewmr4_1908; L-asparaginase / beta-aspartyl-peptidase: Shewmr4_1837.
L-Aspartate <=> L-Asparagine. ATP + L-Aspartate + L-Glutamine + H2O <=> AMP + Diphosphate + L-Asparagine + L-Glutamate (R00578, EC 6.3.5.4). Catalysed by asparagine synthase (glutamine-hydrolysing): Shewmr4_2384.
L-Aspartate => N6-(1,2-Dicarboxyethyl)-AMP. GTP + IMP + L-Aspartate <=> GDP + Orthophosphate + N6-(1,2-Dicarboxyethyl)-AMP (R01135, EC 6.3.4.4). Catalysed by adenylosuccinate synthase: Shewmr4_1068, Shewmr4_3266.
N6-(1,2-Dicarboxyethyl)-AMP => Fumarate. N6-(1,2-Dicarboxyethyl)-AMP <=> Fumarate + AMP (R01083, EC 4.3.2.2). Catalysed by adenylosuccinate lyase: Shewmr4_1601.
L-Aspartate => N-Carbamoyl-L-aspartate. Carbamoyl phosphate + L-Aspartate <=> Orthophosphate + N-Carbamoyl-L-aspartate (R01397, EC 2.1.3.2). Catalysed by aspartate carbamoyltransferase catalytic subunit: Shewmr4_2892.
L-Aspartate => N-(L-Arginino)succinate. ATP + L-Citrulline + L-Aspartate <=> AMP + Diphosphate + N-(L-Arginino)succinate (R01954, EC 6.3.4.5). Catalysed by argininosuccinate synthase: Shewmr4_3706.
N-(L-Arginino)succinate => Fumarate. N-(L-Arginino)succinate <=> Fumarate + L-Arginine (R01086, EC 4.3.2.1). Catalysed by argininosuccinate lyase: Shewmr4_3705.
